aerobic respiration II (cytochrome c) (yeast) in an organism or community that the file does not name
Subsystem of bin_007 (David-Lee86/min-com-choc), a genome-scale metabolic model of an organism or community that the file does not name. It holds 4 reactions and 8 genes.

- 8 H+ [cytosol] + dioxygen [cytosol] + 4 a reduced c-type cytochrome [extracellular] => 4 H+ [extracellular] + 2 H2O [cytosol] + 4 an oxidized c-type cytochrome [extracellular]. CYTOCHROME-C-OXIDASE-RXN, encoded by (bin_007_contig22_39646_41265_+) or (bin_007_contig22_41684_42601_+) or (bin_007_contig22_38629_39558_+).
- a ubiquinol [cytosol] + 2 an oxidized c-type cytochrome [extracellular] => 2 H+ [extracellular] + a ubiquinone [cytosol] + 2 a reduced c-type cytochrome [extracellular]. 1.10.2.2-RXN, encoded by bin_007_contig14_289423_290028_+.
- a ubiquinone + NADH + H+ => a ubiquinol + NAD+ in the cytosol. NADH dehydrogenase (ubiquinone), encoded by bin_007_contig28_352786_353514_+.
- a ubiquinone + succinate => a ubiquinol + fumarate in the cytosol. succinate dehydrogenase (irreversible), encoded by (bin_007_contig12_4894_5289_+) or (bin_007_contig12_3531_4844_+) or (bin_007_contig12_5314_6099_+).

Genes: bin_007_contig22_39646_41265_+, bin_007_contig22_41684_42601_+, bin_007_contig22_38629_39558_+, bin_007_contig14_289423_290028_+, bin_007_contig28_352786_353514_+, bin_007_contig12_4894_5289_+, bin_007_contig12_3531_4844_+, bin_007_contig12_5314_6099_+